L-arginine biosynthesis IV (archaebacteria) in an organism or community that the file does not name
Subsystem of Cecum.out.p_ctg.gfa.seq.fa.len.linear.fa.bin.852 (ParkinsonLab/ChickenGIT_modeling), a genome-scale metabolic model of an organism or community that the file does not name. It holds 5 reactions and 5 genes.

- H2O + 2 ATP + L-Glutamine + H2CO3 -> 2 ADP + Phosphate + 2 H+ + Carbamoylphosphate + L-Glutamate in the cytosol. hydrogen-carbonate:L-glutamine amido-ligase (ADP-forming, carbamate-phosphorylating) (EC 6.3.5.5, 2.7.2.9), encoded by sequence_2_638615_639715 and sequence_2_639740_642910.
- Carbamoylphosphate + Ornithine -> Phosphate + H+ + Citrulline in the cytosol. Carbamoyl-phosphate:L-ornithine carbamoyltransferase (EC 2.1.3.3), encoded by sequence_3_102080_103066.
- ATP + L-Aspartate + Citrulline -> 2 H+ + PPi + AMP + L-Argininosuccinate in the cytosol. L-Citrulline:L-aspartate ligase (AMP-forming) (EC 6.3.4.5), encoded by sequence_2_539655_540812.
- L-Argininosuccinate <-> L-Arginine + Fumarate in the cytosol. 2-(Nomega-L-arginino)succinate arginine-lyase (fumarate-forming) (EC 4.3.2.1), encoded by sequence_2_541257_542636.
- 2 ATP + NH3 + H2CO3 -> 2 ADP + Phosphate + 2 H+ + Carbamoylphosphate in the cytosol. rxn07456 (EC 6.3.5.5, 2.7.2.9), encoded by sequence_2_638615_639715 and sequence_2_639740_642910.